Cardiolipin Biosynthesis CL(a-13:0/i-12:0/i-15:0/i-12:0)[rac] (SMP0430800)

Organism: Mus musculus
Category: Metabolite Pathway / Metabolic

Summary:
Cardiolipin (CL) is an important component of the inner mitochondrial membrane where it constitutes about 20% of the total lipid composition. It is essential for the optimal function of numerous enzymes that are involved in mitochondrial energy metabolism (Wikipedia). Cardiolipin biosynthesis occurs mainly in the mitochondria, but there also exists an alternative synthesis route for CDP-diacylglycerol that takes place in the endoplasmic reticulum. This second route may supplement this pathway. All membrane-localized enzymes are coloured dark green in the image. First, dihydroxyacetone phosphate (or glycerone phosphate) from glycolysis is used by the cytosolic enzyme glycerol-3-phosphate dehydrogenase [NAD(+)] to synthesize sn-glycerol 3-phosphate. Second, the mitochondrial outer membrane enzyme glycerol-3-phosphate acyltransferase esterifies an acyl-group to the sn-1 position of sn-glycerol 3-phosphate to form 1-acyl-sn-glycerol 3-phosphate (lysophosphatidic acid or LPA). Third, the enzyme 1-acyl-sn-glycerol-3-phosphate acyltransferase converts LPA into phosphatidic acid (PA or 1,2-diacyl-sn-glycerol 3-phosphate) by esterifying an acyl-group to the sn-2 position of the glycerol backbone. PA is then transferred to the inner mitochondrial membrane to continue cardiolipin synthesis. Fourth, magnesium-dependent phosphatidate cytidylyltransferase catalyzes the conversion of PA into CDP-diacylglycerol. Fifth, CDP-diacylglycerol--glycerol-3-phosphate 3-phosphatidyltransferase synthesizes phosphatidylglycerophosphate (PGP). Sixth, phosphatidylglycerophosphatase and protein-tyrosine phosphatase dephosphorylates PGP to form phosphatidylglycerol (PG). Last, cardiolipin synthase catalyzes the synthesis of cardiolipin by transferring a phosphatidyl group from a second CDP-diacylglycerol to PG. It requires a divalent metal cation cofactor.

References:
PMID 3027100, PMID 3755721, PMID 3015943, PMID 1721057, PMID 16682971, PMID 16141072